1472761.0 (lanl/friendlyNets): Fatty acid biosynthesis
Organism: Enorma massiliensis
24 reactions and 9 genes.
The model file names no subsystems; reactions are grouped by the subsystem or pathway that their identifiers have in BiGG, VMH, KEGG or MetaCyc, so a group may be only a fragment of its pathway.

reaction | equation | compartment | EC | gene rule | PMID
rxn05334_c0: (3R)-3-Hydroxybutanoyl-[acyl-carrier-protein] hydro-lyase | (R)-3-Hydroxyoctanoyl-[acyl-carrier protein] <-> (2E)-Octenoyl-[acp] + H2O | cytosol | 2.3.1.85, 2.3.1.86, 4.2.1.58 | WP_087187005.1 | -
rxn05329_c0: (3R)-3-Hydroxybutanoyl-[acyl-carrier-protein] hydro-lyase | (R)-3-Hydroxybutanoyl-[acyl-carrier protein] <-> But-2-enoyl-[acyl-carrier protein] + H2O | cytosol | 4.2.1.58 | WP_087187005.1 | -
rxn05335_c0: (3R)-3-Hydroxypalmitoyl-[acyl-carrier-protein] hydro-lyase | HMA <-> (2E)-Tetradecenoyl-[acp] + H2O | cytosol | 2.3.1.85, 2.3.1.86, 4.2.1.59 | WP_087187005.1 | -
rxn05336_c0: (3R)-3-Hydroxypalmitoyl-[acyl-carrier-protein]:NADP+ oxidoreductase | R-3-hydroxypalmitoyl-acyl-carrierprotein- + NADP <-> 3-oxohexadecanoyl-acp + NADPH | cytosol | 1.1.1.100, 2.3.1.85, 2.3.1.86 | WP_087187008.1 | -
rxn05340_c0: (3R)-3-Hydroxydodecanoyl-[acyl-carrier-protein]:NADP+ oxidoreductase | D-3-Hydroxydodecanoyl-[acp] + NADP <-> NADPH + 3-oxododecanoyl-acp | cytosol | 1.1.1.100, 2.3.1.85, 2.3.1.86 | WP_087187008.1 | -
rxn05338_c0: (3R)-3-Hydroxydecanoyl-[acyl-carrier-protein]:NADP+ oxidoreductase | (R)-3-Hydroxydecanoyl-[acyl-carrier protein] + NADP <-> 3-oxodecanoyl-acp + NADPH + H+ | cytosol | 1.1.1.100, 2.3.1.85, 2.3.1.86 | WP_087187008.1 | -
rxn05337_c0: (3R)-3-Hydroxyhexanoyl-[acyl-carrier-protein]:NADP+ oxidoreductase | D-3-Hydroxyhexanoyl-[acp] + NADP <-> NADPH + 3-Oxohexanoyl-[acp] | cytosol | 1.1.1.100, 2.3.1.85, 2.3.1.86 | WP_087187008.1 | -
rxn05330_c0: (3R)-3-Hydroxybutanoyl-[acyl-carrier-protein] hydro-lyase | D-3-Hydroxyhexanoyl-[acp] <-> (2E)-Hexenoyl-[acp] + H2O | cytosol | 2.3.1.85, 2.3.1.86, 4.2.1.58 | WP_087187005.1 | -
rxn05339_c0: (3R)-3-Hydroxybutanoyl-[acyl-carrier protein]:NADP+ oxidoreductase | NADP + (R)-3-Hydroxybutanoyl-[acyl-carrier protein] <-> NADPH + Acetoacetyl-ACP | cytosol | 1.1.1.100, 2.3.1.85, 2.3.1.86 | WP_087187008.1 | -
rxn00947_c0: Palmitate:CoA ligase (AMP-forming) | ATP + CoA + Palmitate -> Palmitoyl-CoA + PPi + AMP + H+ | cytosol | 6.2.1.3 | WP_087185787.1 | -
rxn05342_c0: (3R)-3-Hydroxytetradecanoyl-[acyl-carrier-protein]:NADP+ oxidoreductase | NADP + HMA <-> NADPH + 3-oxotetradecanoyl-acp | cytosol | 1.1.1.100, 2.3.1.85, 2.3.1.86 | WP_087187008.1 | -
rxn05331_c0: (3R)-3-Hydroxybutanoyl-[acyl-carrier-protein] hydro-lyase | D-3-Hydroxydodecanoyl-[acp] <-> (2E)-Dodecenoyl-[acp] + H2O | cytosol | 2.3.1.85, 2.3.1.86, 4.2.1.58 | WP_087187005.1 | -
rxn00533_c0: Acetyl-CoA:carbon-dioxide ligase (ADP-forming) | ATP + Acetyl-CoA + H2CO3 -> ADP + Phosphate + H+ + Malonyl-CoA | cytosol | 6.4.1.2 | WP_087186167.1 or WP_087187004.1 | -
rxn05465_c0: Malonyl-CoA:[acyl-carrier-protein] S-malonyltransferase | H+ + Malonyl-CoA + ACP <-> CoA + Malonyl-acyl-carrierprotein- | cytosol | 2.3.1.39, 2.3.1.85, 2.3.1.86 | WP_087187009.1 or WP_019128438.1 | -
rxn05346_c0: butyryl-[acyl-carrier protein]:malonyl-[acyl-carrier-protein] C-acyltransferase (decarboxylating) | Butyryl-ACP + Malonyl-acyl-carrierprotein- -> 3-Oxohexanoyl-[acp] + CO2 + ACP | cytosol | 2.3.1.179, 2.3.1.180, 2.3.1.41 | WP_087187007.1 | -
rxn05349_c0: acetyl-CoA:[acyl-carrier-protein] S-acetyltransferase | Acetyl-CoA + ACP <-> CoA + Acetyl-ACP | cytosol | 2.3.1.179, 2.3.1.180, 2.3.1.38 | WP_019128438.1 | -
rxn05347_c0: Acyl-[acyl-carrier-protein]:malonyl-[acyl-carrier-protein] C-acyltransferase (decarboxylating) | Acetyl-ACP + Malonyl-acyl-carrierprotein- -> CO2 + Acetoacetyl-ACP + ACP | cytosol | 2.3.1.179, 2.3.1.180, 2.3.1.41 | WP_087187007.1 | -
rxn05350_c0: hexanoyl-[acyl-carrier protein]:malonyl-[acyl-carrier-protein] C-acyltransferase (decarboxylating) | Hexanoyl-ACP + H+ + Malonyl-acyl-carrierprotein- -> 3-oxooctanoyl-acp + CO2 + ACP | cytosol | 2.3.1.179, 2.3.1.180, 2.3.1.41 | WP_087187007.1 | -
rxn05341_c0: (3R)-3-Hydroxyoctanoyl-[acyl-carrier-protein]:NADP+ oxidoreductase | NADP + (R)-3-Hydroxyoctanoyl-[acyl-carrier protein] <-> NADPH + H+ + 3-oxooctanoyl-acp | cytosol | 1.1.1.100, 2.3.1.85, 2.3.1.86 | WP_087187008.1 | -
rxn08766_c0: FabH | Acetyl-CoA + Malonyl-acyl-carrierprotein- -> Acetoacetyl-ACP + CoA + CO2 | cytosol | 2.3.1.180 | WP_022348680.1 | -
rxn05348_c0: Decanoyl-[acyl-carrier protein]:malonyl-[acyl-carrier-protein] C-acyltransferase (decarboxylating) | Decanoyl-ACP + Malonyl-acyl-carrierprotein- -> 3-oxododecanoyl-acp + CO2 + ACP | cytosol | 2.3.1.179, 2.3.1.180, 2.3.1.41 | WP_087187007.1 | -
rxn05345_c0: dodecanoyl-[acyl-carrier-protein]:malonyl-[acyl-carrier-protein] C-acyltransferase (decarboxylating) | Dodecanoyl-ACP + Malonyl-acyl-carrierprotein- -> 3-oxotetradecanoyl-acp + CO2 + ACP | cytosol | 2.3.1.179, 2.3.1.180, 2.3.1.41 | WP_087187007.1 | -
rxn05344_c0: Tetradecanoyl-[acyl-carrier protein]:malonyl-[acyl-carrier-protein] C-acyltransferase (decarboxylating) | Myristoyl-ACP + Malonyl-acyl-carrierprotein- -> CO2 + 3-oxohexadecanoyl-acp + ACP | cytosol | 2.3.1.179, 2.3.1.180, 2.3.1.41 | WP_087187007.1 | -
rxn05343_c0: Octanoyl-[acyl-carrier protein]:malonyl-[acyl-carrier-protein] C-acyltransferase (decarboxylating) | Octanoyl-ACP + Malonyl-acyl-carrierprotein- -> CO2 + 3-oxodecanoyl-acp + ACP | cytosol | 2.3.1.179, 2.3.1.180, 2.3.1.41 | WP_087187007.1 | -